46679.0 (lanl/friendlyNets): Vitamin B6 metabolism
Organism: Pseudomonas mucidolens
12 reactions and 10 genes.
The model file names no subsystems; reactions are grouped by the subsystem or pathway that their identifiers have in BiGG, VMH, KEGG or MetaCyc, so a group may be only a fragment of its pathway.

reaction | equation | compartment | EC | gene rule | PMID
rxn04070_c0: pyridoxine 5'-phosphate synthase | 1-deoxy-D-xylulose5-phosphate + 3-Amino-2-oxopropyl phosphate -> Pyridoxine phosphate + 2 H2O + Phosphate + H+ | cytosol | 2.6.99.2 | SDU83365.1 | -
rxn00209_c0: Pyridoxine 5-phosphate:oxygen oxidoreductase (deaminating) | O2 + Pyridoxine phosphate -> Pyridoxal phosphate + H2O2 | cytosol | 1.4.3.5 | SDU92593.1 or SDV02703.1 | -
rxn00123_c0: pyridoxal-5'-phosphate phosphohydrolase | H2O + Pyridoxal phosphate -> Pyridoxal + Phosphate | cytosol | 3.1.3.74 | SDU96314.1 | -
rxn00124_c0: ATP:pyridoxal 5'-phosphotransferase | ATP + Pyridoxal -> ADP + Pyridoxal phosphate + H+ | cytosol | 2.7.1.35 | SDV08893.1 | -
rxn01331_c0: D-erythrose 4-phosphate:NAD+ oxidoreductase | D-Erythrose4-phosphate + H2O + NAD -> 4-Phosphoerythronate + NADH + 2 H+ | cytosol | 1.2.1.72 | SDV10586.1 | -
rxn02939_c0: 4-phospho-D-erythronate:NAD+ 2-oxidoreductase | NAD + 4-Phosphoerythronate <-> 2-Oxo-3-hydroxy-4-phosphobutanoate + NADH + H+ | cytosol | 1.1.1.290 | SDV00055.1 | -
rxn03445_c0: O-Phospho-4-hydroxy-L-threonine:2-oxoglutarate aminotransferase | 2-Oxoglutarate + 4-(Phosphonooxy)-threonine <-> L-Glutamate + 2-Oxo-3-hydroxy-4-phosphobutanoate | cytosol | 2.6.1.52 | SDU99420.1 | -
rxn03951_c0: NAD-dependent threonine 4-phosphate dehydrogenase | 4-(Phosphonooxy)-threonine + NAD <-> 2-Amino-3-oxo-4-phosphonooxybutyrate + NADH + H+ | cytosol | 1.1.1.262 | SDV11213.1 | -
rxn03446_c0: O-Phospho-4-hydroxy-L-threonine phospho-lyase (adding water) | H2O + 4-(Phosphonooxy)-threonine -> 4-Hydroxy-L-threonine + Phosphate | cytosol | 4.2.3.1 | SDV03418.1 | -
rxn01396_c0: ATP:pyridoxine 5'-phosphotransferase | Pyridoxol + ATP -> ADP + H+ + Pyridoxine phosphate | cytosol | 2.7.1.-, 2.7.1.35 | SDV08893.1 | -
rxn01807_c0: ATP:pyridoxal 5'-phosphotransferase | PM + ATP -> ADP + H+ + Pyridoxamine phosphate | cytosol | 2.7.1.35 | SDV08893.1 | -
rxn00208_c0: Pyridoxamine-5'-phosphate:oxygen oxidoreductase (deaminating) | Pyridoxamine phosphate + H2O + O2 -> Pyridoxal phosphate + NH3 + H2O2 | cytosol | 1.4.3.5 | SDU92593.1 or SDV02703.1 | -

Genes: SDU83365.1, SDV10586.1, SDU92593.1, SDV02703.1, SDV11213.1, SDU96314.1, SDV00055.1, SDV08893.1, SDV03418.1, SDU99420.1